E. coli iJR904 (bioasp/meneco-pp): Transport, extracellular
Organism: an organism or community that the file does not name
82 reactions.
The model file names no subsystems; reactions are grouped by the subsystem or pathway that their identifiers have in BiGG, VMH, KEGG or MetaCyc, so a group may be only a fragment of its pathway.

1. ABUTt2
   4-Aminobutanoate [extraorganism] + H+ [extraorganism] → H+ [cytosol] + 4-Aminobutanoate [cytosol]

2. Acetoacetate transport via proton symport
   Acetoacetate [extraorganism] + H+ [extraorganism] ⇌ H+ [cytosol] + Acetoacetate [cytosol]

3. Acetaldehyde reversible transport
   Acetaldehyde [extraorganism] ⇌ Acetaldehyde [cytosol]

4. N-acetyl-D-mannosamine transport via PTS
   N-Acetyl-D-mannosamine [extraorganism] + Phosphoenolpyruvate [cytosol] → Pyruvate [cytosol] + N-Acetyl-D-mannosamine 6-phosphate [cytosol]

5. PYRt2r
   H+ [extraorganism] + Pyruvate [extraorganism] ⇌ Pyruvate [cytosol] + H+ [cytosol]

6. N-acetylneuraminate proton symport
   N-Acetylneuraminate [extraorganism] + H+ [extraorganism] → H+ [cytosol] + N-Acetylneuraminate [cytosol]

7. Acetate reversible transport via proton symport
   Acetate [extraorganism] + H+ [extraorganism] ⇌ Acetate [cytosol] + H+ [cytosol]

8. ADEt2r
   Adenine [extraorganism] + H+ [extraorganism] ⇌ H+ [cytosol] + Adenine [cytosol]

9. 2 oxoglutarate reversible transport via symport
   2-Oxoglutarate [extraorganism] + H+ [extraorganism] ⇌ H+ [cytosol] + 2-Oxoglutarate [cytosol]

10. L alanine reversible transport via proton symport
   ala-L [extraorganism] + H+ [extraorganism] ⇌ H+ [cytosol] + ala-L [cytosol]

11. ASPt2
   asp-L [extraorganism] + H+ [extraorganism] → H+ [cytosol] + asp-L [cytosol]

12. Aspartate transport via proton symport (2 H)
   asp-L [extraorganism] + 2 H+ [extraorganism] → 2 H+ [cytosol] + asp-L [cytosol]

13. L-asparate transport via proton symport (3 H)
   asp-L [extraorganism] + 3 H+ [extraorganism] → 3 H+ [cytosol] + asp-L [cytosol]

14. Butyrate transport via proton symport, reversible
   Butyrate (n-C4:0) [extraorganism] + H+ [extraorganism] ⇌ Butyrate (n-C4:0) [cytosol] + H+ [cytosol]

15. Lysine/Cadaverine antiporter
   1,5-Diaminopentane [cytosol] + H+ [extraorganism] + lys-L [extraorganism] → H+ [cytosol] + 1,5-Diaminopentane [extraorganism] + lys-L [cytosol]

16. L lysine reversible transport via proton symport
   H+ [extraorganism] + lys-L [extraorganism] ⇌ H+ [cytosol] + lys-L [cytosol]

17. Cob(1)alamin transport via ABC system, EC 3.6.3.33
   ATP C10H12N5O13P3 [cytosol] + Cob(I)alamin [extraorganism] + H2O [cytosol] → ADP C10H12N5O10P2 [cytosol] + H+ [cytosol] + Cob(I)alamin [cytosol] + Phosphate [cytosol]

18. CHLt2r
   Choline C5H14NO [extraorganism] + H+ [extraorganism] ⇌ Choline C5H14NO [cytosol] + H+ [cytosol]

19. CO2 transporter via diffusion
   CO2 [extraorganism] ⇌ CO2 [cytosol]

20. Carnitine/butyrobetaine antiporter
   L-Carnitine [extraorganism] + Gamma-butyrobetaine [cytosol] → Gamma-butyrobetaine [extraorganism] + L-Carnitine [cytosol]

21. CYTDt2r
   Cytidine [extraorganism] + H+ [extraorganism] ⇌ H+ [cytosol] + Cytidine [cytosol]

22. Deoxyadenosine transport in via proton symport
   dad-2 [extraorganism] + H+ [extraorganism] → H+ [cytosol] + dad-2 [cytosol]

23. M-diaminopimelic acid ABC transport
   Meso-2,6-Diaminoheptanedioate [extraorganism] + ATP C10H12N5O13P3 [cytosol] + H2O [cytosol] → ADP C10H12N5O10P2 [cytosol] + H+ [cytosol] + Phosphate [cytosol] + Meso-2,6-Diaminoheptanedioate [cytosol]

24. Deoxycytidine transport in via proton symport
   Deoxycytidine [extraorganism] + H+ [extraorganism] → H+ [cytosol] + Deoxycytidine [cytosol]

25. Deoxyguanosine transport in via proton symport
   Deoxyguanosine [extraorganism] + H+ [extraorganism] → H+ [cytosol] + Deoxyguanosine [cytosol]

26. Deoxyinosine transport in via proton symport
   Deoxyinosine [extraorganism] + H+ [extraorganism] → H+ [cytosol] + Deoxyinosine [cytosol]

27. DSERt2r
   H+ [extraorganism] + ser-D [extraorganism] ⇌ H+ [cytosol] + ser-D [cytosol]

28. Deoxyuridine transport in via proton symport
   Deoxyuridine [extraorganism] + H+ [extraorganism] → H+ [cytosol] + Deoxyuridine [cytosol]

29. D lactate transport via proton symport
   H+ [extraorganism] + lac-D [extraorganism] ⇌ H+ [cytosol] + lac-D [cytosol]

30. Ethanol reversible transport via proton symport
   Ethanol [extraorganism] + H+ [extraorganism] ⇌ H+ [cytosol] + Ethanol [cytosol]

31. Formate transport via diffusion
   Formate [extraorganism] ⇌ Formate [cytosol]

32. Fructose transport via PEP:Pyr PTS (f6p generating)
   D-Fructose [extraorganism] + Phosphoenolpyruvate [cytosol] → Pyruvate [cytosol] + D-Fructose 6-phosphate [cytosol]

33. Fucose 1-phosphate transport via phosphate antiport
   fuc1p-L [extraorganism] + 2 Phosphate [cytosol] → 2 Phosphate [extraorganism] + fuc1p-L [cytosol]

34. L-fucose transport via proton symport
   fuc-L [extraorganism] + H+ [extraorganism] ⇌ H+ [cytosol] + fuc-L [cytosol]

35. Fumarate transport via proton symport (2 H)
   Fumarate [extraorganism] + 2 H+ [extraorganism] → 2 H+ [cytosol] + Fumarate [cytosol]

36. Fumarate transport via proton symport (3 H)
   Fumarate [extraorganism] + 3 H+ [extraorganism] → 3 H+ [cytosol] + Fumarate [cytosol]

37. D-glucose transport in via proton symport
   glc-D [extraorganism] + H+ [extraorganism] → H+ [cytosol] + glc-D [cytosol]

38. Glyceraldehyde facilitated diffusion
   D-Glyceraldehyde [extraorganism] ⇌ D-Glyceraldehyde [cytosol]

39. Glycolate transport via proton symport, reversible
   Glycolate C2H3O3 [extraorganism] + H+ [extraorganism] ⇌ H+ [cytosol] + Glycolate C2H3O3 [cytosol]

40. Glycerol transport via channel
   Glycerol [cytosol] ⇌ Glycerol [extraorganism]

41. Glycine reversible transport via proton symport
   Glycine [extraorganism] + H+ [extraorganism] ⇌ H+ [cytosol] + Glycine [cytosol]

42. Guanosine transport in via proton symport
   Guanosine [extraorganism] + H+ [extraorganism] → H+ [cytosol] + Guanosine [cytosol]

43. Guanine transport
   Guanine [extraorganism] ⇌ Guanine [cytosol]

44. GUAt2
   Guanine [extraorganism] + H+ [extraorganism] → H+ [cytosol] + Guanine [cytosol]

45. H2O transport via diffusion
   H2O [extraorganism] ⇌ H2O [cytosol]

46. Hypoxanthine transport
   Hypoxanthine [extraorganism] ⇌ Hypoxanthine [cytosol]

47. L-idonate transport via proton symport, reversible, EC 3.6.3
   H+ [extraorganism] + idon-L [extraorganism] ⇌ idon-L [cytosol] + H+ [cytosol]

48. Indole transport via proton symport, reversible
   H+ [extraorganism] + Indole [extraorganism] ⇌ Indole [cytosol] + H+ [cytosol]

49. Potassium reversible transport  via proton symport
   H+ [extraorganism] + Potassium [extraorganism] ⇌ H+ [cytosol] + Potassium [cytosol]

50. Lactose transport via proton symport
   H+ [extraorganism] + Lactose C12H22O11 [extraorganism] ⇌ H+ [cytosol] + Lactose C12H22O11 [cytosol]

51. L lactate reversible transport via proton symport
   H+ [extraorganism] + lac-L [extraorganism] ⇌ H+ [cytosol] + lac-L [cytosol]

52. Maltopentaose transport via ABC system
   ATP C10H12N5O13P3 [cytosol] + H2O [cytosol] + Maltopentaose [extraorganism] → ADP C10H12N5O10P2 [cytosol] + H+ [cytosol] + Phosphate [cytosol] + Maltopentaose [cytosol]

53. Maltotetraose transport via ABC system, EC 3.6.3
   ATP C10H12N5O13P3 [cytosol] + H2O [cytosol] + Maltotetraose [extraorganism] → ADP C10H12N5O10P2 [cytosol] + H+ [cytosol] + Maltotetraose [cytosol] + Phosphate [cytosol]

54. Malate transport via proton symport (2 H)
   2 H+ [extraorganism] + mal-L [extraorganism] → 2 H+ [cytosol] + mal-L [cytosol]

55. Malate transport via proton symport (3 H)
   3 H+ [extraorganism] + mal-L [extraorganism] → 3 H+ [cytosol] + mal-L [cytosol]

56. Mannose-6-phosphate transport via phosphate antiport
   D-Mannose 6-phosphate [extraorganism] + 2 Phosphate [cytosol] → 2 Phosphate [extraorganism] + D-Mannose 6-phosphate [cytosol]

57. Melibiose transport in via symport
   H+ [extraorganism] + Melibiose C12H22O11 [extraorganism] → H+ [cytosol] + Melibiose C12H22O11 [cytosol]

58. NACUP
   Nicotinate [extraorganism] → Nicotinate [cytosol]

59. Sodium proton antiporter  HNA is 11
   H+ [extraorganism] + Sodium [cytosol] ⇌ H+ [cytosol] + Sodium [extraorganism]

60. Sodium proton antiporter (H:NA is 1.5)
   3 H+ [extraorganism] + 2 Sodium [cytosol] → 3 H+ [cytosol] + 2 Sodium [extraorganism]

61. Ammonia reversible transport
   Ammonium [extraorganism] ⇌ Ammonium [cytosol]

62. NMN permease
   NMN C11H14N2O8P [extraorganism] → NMN C11H14N2O8P [cytosol]

63. NMN transport via NMN glycohydrolase, EC 3.2.2.14
   H2O [cytosol] + NMN C11H14N2O8P [extraorganism] → H+ [cytosol] + Alpha-D-Ribose 5-phosphate [cytosol] + Nicotinamide [cytosol]

64. O2 transport  diffusion
   O2 [extraorganism] ⇌ O2 [cytosol]

65. Phosphate reversible transport via symport
   H+ [extraorganism] + Phosphate [extraorganism] ⇌ H+ [cytosol] + Phosphate [cytosol]

66. Pantothenate sodium symporter
   Sodium [extraorganism] + (R)-Pantothenate [extraorganism] → Sodium [cytosol] + (R)-Pantothenate [cytosol]

67. L proline reversible transport via proton symport
   H+ [extraorganism] + pro-L [extraorganism] ⇌ pro-L [cytosol] + H+ [cytosol]

68. Na+/Proline-L symporter
   Sodium [extraorganism] + pro-L [extraorganism] → pro-L [cytosol] + Sodium [cytosol]

69. Putrescine/ornithine antiporter
   Ornithine [cytosol] + Putrescine [extraorganism] ⇌ Putrescine [cytosol] + Ornithine [extraorganism]

70. PTRCt2r
   H+ [extraorganism] + Putrescine [extraorganism] ⇌ Putrescine [cytosol] + H+ [cytosol]

71. L-serine via sodium symport
   Sodium [extraorganism] + ser-L [extraorganism] → Sodium [cytosol] + ser-L [cytosol]

72. THMDt2r
   H+ [extraorganism] + Thymidine C10H14N2O5 [extraorganism] ⇌ Thymidine C10H14N2O5 [cytosol] + H+ [cytosol]

73. L-threonine  via sodium symport
   Sodium [extraorganism] + thr-L [extraorganism] → thr-L [cytosol] + Sodium [cytosol]

74. URAt2r
   H+ [extraorganism] + Uracil [extraorganism] ⇌ H+ [cytosol] + Uracil [cytosol]

75. Urea transport via facilitate diffusion
   Urea CH4N2O [extraorganism] ⇌ Urea CH4N2O [cytosol]

76. Uridine transport in via proton symport
   H+ [extraorganism] + Uridine [extraorganism] → H+ [cytosol] + Uridine [cytosol]

77. URIt2r
   H+ [extraorganism] + Uridine [extraorganism] ⇌ H+ [cytosol] + Uridine [cytosol]

78. Xanthine reversible transport
   Xanthine [extraorganism] ⇌ Xanthine [cytosol]

79. XTSNt2r
   H+ [extraorganism] + Xanthosine [extraorganism] ⇌ H+ [cytosol] + Xanthosine [cytosol]

80. Citrate transport via succinate antiport
   Citrate [extraorganism] + Succinate [cytosol] → Succinate [extraorganism] + Citrate [cytosol]

81. Succinate transport via proton symport (2 H)
   2 H+ [extraorganism] + Succinate [extraorganism] → Succinate [cytosol] + 2 H+ [cytosol]

82. Succintate transport via proton symport (3 H)
   3 H+ [extraorganism] + Succinate [extraorganism] → Succinate [cytosol] + 3 H+ [cytosol]